AGORA2 Escherichia coli SE15: Reactions with no subsystem
Organism: Escherichia coli SE15
36 reactions and 12 genes.

reaction | equation | compartment | EC | gene rule | PMID
ATPS4pp: ATP synthase (four protons for one ATP), periplasmatic | ADP [cytosol] + 4 proton [periplasm] + hydrogenphosphate [cytosol] → ATP [cytosol] + Water [cytosol] + 3 proton [cytosol] | several | - | - | -
CYTBDpp: cytochrome oxidase bd (ubiquinol-8: 2 protons), periplasmatic | 2 proton [cytosol] + 0.5 O2 [cytosol] + Ubiquinol-8 [cytosol] → Water [cytosol] + 2 proton [periplasm] + Ubiquinone-8 [cytosol] | several | - | - | -
FDH2pp: formate dehydrogenase (quinone-8: 2 protons), periplasmatic | Formate [cytosol] + 3 proton [cytosol] + Ubiquinone-8 [cytosol] → Carbon dioxide [cytosol] + 2 proton [periplasm] + Ubiquinol-8 [cytosol] | several | - | - | -
FDMO: FMNH2-dependent monooxygenase | Reduced FMN + Isethionic acid + O2 → FMN + glycolaldehyde + Water + proton + Sulfite | cytosol | 1.14.14.5 | ECSF_RS04550 | -
FDMO2: FMNH2-dependent monooxygenase (methanesulfonate) | Reduced FMN + methanesulfonate + O2 → formaldehyde + FMN + Water + proton + Sulfite | cytosol | 1.14.14.34, 1.14.14.5, 1.14.14. | ECSF_RS04550 | -
FDMO3: FMNH2-dependent monooxygenase (ethanesulfonate) | ethanesulfonate + Reduced FMN + O2 → Acetaldehyde + FMN + Water + proton + Sulfite | cytosol | - | ECSF_RS04550 | -
FDMO4: FMNH2-dependent monooxygenase (butanesulfonate) | butanesulfonate + Reduced FMN + O2 → Butanal + FMN + Water + proton + Sulfite | cytosol | 1.14.14.5 | ECSF_RS04550 | -
FDMO5: FMN-dependent monooxygenase (hexanesulfonate) | Reduced FMN + hexanesulfonate + O2 → FMN + Water + proton + hexanal + Sulfite | cytosol | - | ECSF_RS04550 | -
FDMO6: FMNH2-dependent monooxygenase (sulfoacetate) | Reduced FMN + O2 + sulfoacetate → FMN + glyoxylate + Water + proton + Sulfite | cytosol | - | ECSF_RS04550 | -
FRDO: frdo | Reduced ferredoxin + Nicotinamide adenine dinucleotide phosphate → Oxidized ferredoxin + proton + Nicotinamide adenine dinucleotide phosphate - reduced | cytosol | 1.18.1.2 | ECSF_RS20125 | -
HYD4: hydrogen:ferredoxin oxidoreductase | Reduced ferredoxin → Oxidized ferredoxin + Hydrogen | cytosol | 1.12.7.2 | - | -
HYD1pp: hydrogenase (ubiquinone-8: 2 protons), periplasmatic | Hydrogen [cytosol] + 2 proton [cytosol] + Ubiquinone-8 [cytosol] → 2 proton [periplasm] + Ubiquinol-8 [cytosol] | several | - | - | -
HYD2pp: Hydrogenase (menaquinone8: 2 protons), periplasmatic | Hydrogen [cytosol] + 2 proton [cytosol] + Menaquinone 8 [cytosol] → 2 proton [periplasm] + Menaquinol 8 [cytosol] | several | - | - | -
CYOmqpp: Cytochrome oxidase, proton pump (Menaquinol), periplasmatic | 4 proton [cytosol] + Menaquinol 8 [cytosol] + 0.5 O2 [cytosol] → Water [cytosol] + 4 proton [periplasm] + Menaquinone 8 [cytosol] | several | - | - | -
NADH10: NADH dehydrogenase (menaquinone-8 & 0 protons) | proton + Menaquinone 8 + Nicotinamide adenine dinucleotide - reduced → Menaquinol 8 + Nicotinamide adenine dinucleotide | cytosol | 1.6.5.3 | ECSF_RS05355 | -
CYTBD2pp: cytochrome oxidase bd (menaquinol-8: 2 protons), periplasmatic | 2 proton [cytosol] + Menaquinol 8 [cytosol] + 0.5 O2 [cytosol] → Water [cytosol] + 2 proton [periplasm] + Menaquinone 8 [cytosol] | several | - | - | -
bio1 | 0.0079397 10-Formyltetrahydrofolate + 0.0079397 2-Demethylmenaquinone 8 + 0.0079397 5-Methyltetrahydrofolate + 0.0079397 acyl carrier protein + 0.0018061 Peptidoglycan polymer (n subunits) + 0.0079397 Adenosylcobalamin + 0.26756 L-alanine + 0.0079397 S-Adenosyl-L-methionine + 0.1934 L-arginine + 0.14833 L-asparagine + 0.14833 L-aspartate + 41.2914 ATP + 0.0079397 calcium(2+) + 0.0079397 Chloride + 0.0085871 cardiolipin (tetraoctadecanoyl, n-C18:0) + 0.0085871 cardiolipin (14-methyl-hexadecanoyl, anteiso-C17) + 0.0085871 cardiolipin (15-methyl-hexadecanoyl, iso-C17) + 0.0079397 Coenzyme A + 0.0079397 Co2+ + 0.025039 core oligosaccharide lipid A + 0.026124 CTP + 0.0079397 Cu2+ + 0.056954 L-cysteine + 0.013248 dATP + 0.013625 dCTP + 0.013625 dGTP + DNA replication + 0.02504 dTDP-L-rhamnose + 0.013248 dTTP + 0.0079397 Flavin adenine dinucleotide oxidized + 0.0079397 Fe2+ + 0.0079397 Fe3+ + 0.261 L-glutamine + 0.261 L-glutamate + 0.40933 Glycine + 0.0079397 Reduced glutathione + 0.042403 GTP + 41.257 proton + 0.081948 L-histidine + 0.27043 L-isoleucine + 0.0079397 potassium + 0.02504 KDO(2)-lipid IV(A) with laurate + 0.34746 L-leucine + 0.3237 L-lysine + 0.1135 L-methionine + 0.0079397 magnesium + 0.0079397 Mn2+ + 0.0079397 Menaquinone 8 + 0.0079397 Nicotinamide adenine dinucleotide + 0.0079397 Nicotinamide adenine dinucleotide phosphate + 0.0085871 phosphatidylethanolamine (dioctadecanoyl, n-C18:0) + 0.0085871 Phosphatidylethanolamine (14-methyl-hexadecanoyl, anteiso-C17) + 0.0085871 Phosphatidylethanolamine (15-methyl-hexadecanoyl, iso-C17) + 0.0085871 Phosphatidylglycerol (dioctadecanoyl, n-C18:0) + 0.0085871 Phosphatidylglycerol (14-methyl-hexadecanoyl, anteiso-C17) + 0.0085871 Phosphatidylglycerol (15-methyl-hexadecanoyl, iso-C17) + 0.17619 L-phenylalanine + 0.0079397 Protoheme + 0.16103 L-proline + Protein biosynthesis + 0.0079397 Putrescine + 0.0079397 Pyridoxal 5-phosphate + 0.0079397 Ubiquinone-8 + 0.0079397 Riboflavin + RNA transcription + 0.21675 L-serine + 0.0079397 Siroheme + 0.0079397 sulfate + 0.0079397 Spermidine + 0.0079397 5,6,7,8-Tetrahydrofolate + 0.0079397 Thiamine diphosphate + 0.18684 L-threonine + 0.054496 L-tryptophan + 0.11104 L-tyrosine + 0.0018061 Undecaprenyl diphosphate + 0.028225 UTP + 0.30772 L-valine + 0.0079397 Zinc → 0.0072242 Peptidoglycan polymer (n-1 subunits) + 41.257 ADP + 0.0079397 apoprotein + Produced biomass + 0.0079397 Cobinamide + 0.0079397 5,6-Dimethylbenzimidazole + 45.354 Water + 41.2491 hydrogenphosphate + 0.18489 Diphosphate | cytosol | - | - | -
DMSOR1: Dimethyl sulfoxide reductase (Menaquinol 8) | Dimethyl sulfoxide + Menaquinol 8 → Dimethyl sulfide + Water + Menaquinone 8 | cytosol | 1.8.5.3 | ECSF_RS04360 and ECSF_RS04355 and ECSF_RS04365 | -
DMSORmqpp: Dimethyl sulfoxide reductase (Menaquinol), periplasmatic | Dimethyl sulfoxide [periplasm] + Menaquinol 8 [cytosol] → Dimethyl sulfide [periplasm] + Water [periplasm] + Menaquinone 8 [cytosol] | several | - | - | -
NO2rPmqpp: Ammonia-forming cytochrome c nitrite reductase, periplasmic (Menaquinol), periplasmatic | 2 proton [periplasm] + 3 Menaquinol 8 [cytosol] + Nitrite [periplasm] → 2 Water [periplasm] + 3 Menaquinone 8 [cytosol] + Ammonium [periplasm] | several | - | - | -
NO3R2pp: Nitrate reductase (Menaquinol-8), periplasmatic | 2 proton [cytosol] + Menaquinol 8 [cytosol] + Nitrate [cytosol] → Water [cytosol] + 2 proton [periplasm] + Menaquinone 8 [cytosol] + Nitrite [cytosol] | several | - | - | -
NTRIR5: Cytochrome c nitrite reductase | 6 Ferricytochrome c + 2 Water + Ammonium ⇌ 6 Ferrocytochrome C + 8 proton + Nitrite | cytosol | 1.7.2.2 | ECSF_RS25350 or ECSF_RS21005 | -
NO3rPmqpp: Respiratory nitrate reductase, periplasmic (Menaquinol), periplasmatic | Menaquinol 8 [cytosol] + Nitrate [periplasm] → Water [periplasm] + Menaquinone 8 [cytosol] + Nitrite [periplasm] | several | - | - | -
NO2rPuqpp: Ammonia-forming cytochrome c nitrite reductase, periplasmic (Ubiquinol), periplasmatic | 2 proton [periplasm] + Nitrite [periplasm] + 3 Ubiquinol-8 [cytosol] → 2 Water [periplasm] + Ammonium [periplasm] + 3 Ubiquinone-8 [cytosol] | several | - | - | -
TMAOR1: Trimethylamine N-oxide reductase (menaquinol 8) | proton + Menaquinol 8 + Trimethylamine N-oxide → Water + Menaquinone 8 + trimethylamine | cytosol | 1.6.6.9 | ECSF_RS04355 and ECSF_RS04365 and ECSF_RS04360 | -
TMAOR1epp: Trimethylamine N-oxide reductase menaquinol 8 (extracellular) irreversible, periplasmatic | proton [periplasm] + Menaquinol 8 [cytosol] + Trimethylamine N-oxide [periplasm] → Water [periplasm] + Menaquinone 8 [cytosol] + trimethylamine [periplasm] | several | - | - | -
TMAOR2epp: Trimethylamine N-oxide reductase demethylmenaquinol 8 (extracellular), periplasmatic | 2-Demethylmenaquinol 8 [cytosol] + proton [periplasm] + Trimethylamine N-oxide [periplasm] ⇌ 2-Demethylmenaquinone 8 [cytosol] + Water [periplasm] + trimethylamine [periplasm] | several | - | - | -
HYD3: Hydrogenase (Demethylmenaquinone-8: 2 protons) | 2-Demethylmenaquinone 8 + Hydrogen → 2-Demethylmenaquinol 8 | cytosol | 1.12.99.6 | (ECSF_RS15070 or ECSF_RS04715) and (ECSF_RS04710 or ECSF_RS15085) | -
DMSOR2: Dimethyl sulfoxide reductase (Demethylmenaquinol 8) | 2-Demethylmenaquinol 8 + Dimethyl sulfoxide → 2-Demethylmenaquinone 8 + Dimethyl sulfide + Water | cytosol | 1.8.5.3 | ECSF_RS04360 and ECSF_RS04365 and ECSF_RS04355 | -
NADH9: NADH dehydrogenase (demethylmenaquinone-8 & 0 protons) | 2-Demethylmenaquinone 8 + proton + Nicotinamide adenine dinucleotide - reduced → 2-Demethylmenaquinol 8 + Nicotinamide adenine dinucleotide | cytosol | 1.6.5.3 | ECSF_RS05355 | -
DMSORdmqpp: Dimethyl sulfoxide reductase (2-demethylmenaquinone), periplasmatic | 2-Demethylmenaquinol 8 [cytosol] + Dimethyl sulfoxide [periplasm] → 2-Demethylmenaquinone 8 [cytosol] + Dimethyl sulfide [periplasm] + Water [periplasm] | several | - | - | -
TMAOR2: Trimethylamine N-oxide reductase (demethylmenaquinol 8) | 2-Demethylmenaquinol 8 + proton + Trimethylamine N-oxide → 2-Demethylmenaquinone 8 + Water + trimethylamine | cytosol | 1.6.6.9 | ECSF_RS04355 and ECSF_RS04365 and ECSF_RS04360 | -
NADH5: NADH dehydrogenase (ubiquinone-8 ) | proton + Nicotinamide adenine dinucleotide - reduced + Ubiquinone-8 → Nicotinamide adenine dinucleotide + Ubiquinol-8 | cytosol | 1.6.5.3 | ECSF_RS05355 | -
NADH6pp: NADH dehydrogenase (ubiquinone-8 & 3.5 protons), periplasmatic | 4.5 proton [cytosol] + Nicotinamide adenine dinucleotide - reduced [cytosol] + Ubiquinone-8 [cytosol] → 3.5 proton [periplasm] + Nicotinamide adenine dinucleotide [cytosol] + Ubiquinol-8 [cytosol] | several | - | - | -
NO3R1pp: Nitrate reductase (Ubiquinol-8), periplasmatic | 2 proton [cytosol] + Nitrate [cytosol] + Ubiquinol-8 [cytosol] → Water [cytosol] + 2 proton [periplasm] + Nitrite [cytosol] + Ubiquinone-8 [cytosol] | several | - | - | -
NO3rPuqpp: Respiratory nitrate reductase, periplasmic (Ubiquinol), periplasmatic | Nitrate [periplasm] + Ubiquinol-8 [cytosol] → Water [periplasm] + Nitrite [periplasm] + Ubiquinone-8 [cytosol] | several | - | - | -

Genes: ECSF_RS04360, ECSF_RS04355, ECSF_RS04365, ECSF_RS04550, ECSF_RS20125, ECSF_RS15070, ECSF_RS04715, ECSF_RS04710, ECSF_RS15085, ECSF_RS05355, ECSF_RS25350, ECSF_RS21005